Lactobacillus plantarum strain FBR5 (Tjmoutinho/Lactobacillus): Glycine, serine and threonine metabolism
Organism: Lactiplantibacillus plantarum
21 reactions and 29 genes.
The model file names no subsystems; reactions are grouped by the subsystem or pathway that their identifiers have in BiGG, VMH, KEGG or MetaCyc, so a group may be only a fragment of its pathway.

1. ATP:L-aspartate 4-phosphotransferase, EC 2.7.2.4
   ATP + L-Aspartate <-> ADP + 4-Phospho-L-aspartate  (cytosol)
   Genes: (1590_._196_._peg_._2228 or 1590_._196_._peg_._667) or 1590_._196_._peg_._1493

2. L-Aspartate-4-semialdehyde:NADP+ oxidoreductase (phosphorylating), EC 1.2.1.11
   NADPH + H+ + 4-Phospho-L-aspartate -> NADP + Phosphate + L-Aspartate4-semialdehyde  (cytosol)
   Genes: 1590_._196_._peg_._580 or 1590_._196_._peg_._580

3. L-Homoserine:NAD+ oxidoreductase, EC 1.1.1.3
   NAD + L-Homoserine <-> NADH + H+ + L-Aspartate4-semialdehyde  (cytosol)
   Genes: (1590_._196_._peg_._2106 or 1590_._196_._peg_._2491) or (1590_._196_._peg_._2106 or 1590_._196_._peg_._2491)

4. L-Homoserine:NADP+ oxidoreductase, EC 1.1.1.3
   NADP + L-Homoserine <-> NADPH + H+ + L-Aspartate4-semialdehyde  (cytosol)
   Genes: (1590_._196_._peg_._2106 or 1590_._196_._peg_._2491) or (1590_._196_._peg_._2106 or 1590_._196_._peg_._2491)

5. ATP:(R)-glycerate 3-phosphotransferase, EC 2.7.1.31
   ATP + Glycerate <-> ADP + H+ + 3-Phosphoglycerate  (cytosol)
   Genes: 1590_._196_._peg_._1107

6. 3-Phospho-D-glycerate:NAD+ 2-oxidoreductase, EC 1.1.1.95
   NAD + 3-Phosphoglycerate <-> NADH + H+ + 3-Phosphonooxypyruvate  (cytosol)
   Genes: 1590_._196_._peg_._2324 or 1590_._196_._peg_._793

7. 3-Phosphoserine:2-oxoglutarate aminotransferase, EC 2.6.1.52
   2-Oxoglutarate + phosphoserine <-> L-Glutamate + 3-Phosphonooxypyruvate  (cytosol)
   Genes: 1590_._196_._peg_._2325

8. D-Glycerate:NADP+ 2-oxidoreductase, EC 1.1.1.79, 1.1.1.81
   NADP + Glycerate <-> NADPH + H+ + Hydroxypyruvate  (cytosol)
   Genes: 1590_._196_._peg_._2601 or 1590_._196_._peg_._2601

9. D-Glycerate:NAD+ 2-oxidoreductase, EC 1.1.1.26, 1.1.1.29, 1.1.1.81
   NAD + Glycerate <-> NADH + H+ + Hydroxypyruvate  (cytosol)
   Genes: 1590_._196_._peg_._2601 or 1590_._196_._peg_._2601 or 1590_._196_._peg_._2601

10. ATP:L-homoserine O-phosphotransferase, EC 2.7.1.39
   ATP + L-Homoserine <-> ADP + H+ + O-Phospho-L-homoserine  (cytosol)
   Genes: 1590_._196_._peg_._2107

11. O-phospho-L-homoserine phosphate-lyase (adding water;L-threonine-forming), EC 4.2.3.1, 4.2.99.2
   H2O + O-Phospho-L-homoserine -> Phosphate + L-Threonine  (cytosol)
   Genes: 1590_._196_._peg_._821

12. L-Arginine:glycine amidinotransferase, EC 2.1.4.1
   Glycine + L-Arginine <-> Ornithine + Glycocyamine  (cytosol)
   Genes: 1590_._196_._peg_._2969 or 1590_._196_._peg_._555

13. rxn12191, EC 1.1.1.-, 1.1.1.1
   NADP + Choline <-> NADPH + H+ + Betaine aldehyde  (cytosol)
   Genes: 1590_._196_._peg_._1295 or 1590_._196_._peg_._1865 or 1590_._196_._peg_._2436 or 1590_._196_._peg_._2889 or 1590_._196_._peg_._458

14. choline dehydrogenase, EC 1.1.1.1
   NAD + Choline <-> NADH + H+ + Betaine aldehyde  (cytosol)
   Genes: 1590_._196_._peg_._1295 or 1590_._196_._peg_._1865 or 1590_._196_._peg_._2436 or 1590_._196_._peg_._2889 or 1590_._196_._peg_._458

15. L-cystathionine cysteine-lyase (deaminating; 2-oxobutanoate-forming), EC 4.4.1.1
   H2O + Cystathionine -> NH3 + L-Cysteine + 2-Oxobutyrate  (cytosol)
   Genes: 1590_._196_._peg_._2369

16. L-serine hydro-lyase (adding hydrogen sulfide, L-cysteine-forming), EC 4.2.1.22
   L-Serine + H+ + H2S <-> H2O + L-Cysteine  (cytosol)
   Genes: 1590_._196_._peg_._2370

17. D-serine ammonia-lyase, EC 4.3.1.18
   D-Serine -> NH3 + Pyruvate  (cytosol)
   Genes: 1590_._196_._peg_._805

18. L-serine ammonia-lyase, EC 4.2.1.13, 4.3.1.17, 4.3.1.19
   L-Serine -> NH3 + Pyruvate  (cytosol)
   Genes: 1590_._196_._peg_._267 and 1590_._196_._peg_._268

19. 5,10-Methylenetetrahydrofolate:glycine hydroxymethyltransferase, EC 2.1.2.1
   H2O + Glycine + 5-10-Methylenetetrahydrofolate <-> L-Serine + Tetrahydrofolate  (cytosol)
   Genes: 1590_._196_._peg_._1066

20. L-serine hydro-lyase [adding 1-C-(indol-3-yl)glycerol 3-phosphate; L-tryptophan and glyceraldehyde-3-phosphate-forming], EC 4.2.1.20
   L-Serine + Indoleglycerol phosphate -> H2O + L-Tryptophan + Glyceraldehyde3-phosphate  (cytosol)
   Genes: 1590_._196_._peg_._1871 and 1590_._196_._peg_._1872

21. S-aminomethyldihydrolipoylprotein:(6S)-tetrahydrofolate aminomethyltransferase (ammonia-forming), EC 2.1.2.10
   Tetrahydrofolate + S-Aminomethyldihydrolipoylprotein -> NH3 + 5-10-Methylenetetrahydrofolate + Dihydrolipolprotein  (cytosol)
   Genes: 1590_._196_._peg_._854